Nucleotide interconversion in Staphylococcus aureus M0692
Subsystem of AGORA2 Staphylococcus aureus M0692, a genome-scale metabolic model of Staphylococcus aureus M0692, version 2.01. It holds 67 reactions and 31 genes.

- 2,3-cyclic UMP(1-) + H2O -> 3-UMP(2-) + H+ in the cytosol. 2,3-Cyclic UMP 3-nucleotidohydrolase (EC 3.1.4.16), encoded by U39_RS11740 or U39_RS07455.
- 2,3-Cyclic CMP + H2O -> 3-cmp + H+ in the cytosol. 2,3-Cyclic CMP 3-nucleotidohydrolase (EC 3.1.4.16), encoded by U39_RS11740 or U39_RS07455.
- 2,3-Cyclic AMP + H2O -> 3-AMP(2-) + H+ in the cytosol. 2,3-Cyclic AMP 3-nucleotidohydrolase (EC 3.1.4.16), encoded by U39_RS11740 or U39_RS07455.
- 2,3-Cyclic GMP + H2O -> 3-GMP + H+ in the cytosol. 2,3-Cyclic GMP 3-nucleotidohydrolase (EC 3.1.4.16), encoded by U39_RS11740 or U39_RS07455.
- AMP + ATP <-> 2 ADP in the cytosol. Adenylate Kinase (EC 2.7.4.3), encoded by 1158693.3.66_17.peg.
- AMP + triphosphate(5-) <-> ADP + Diphosphate in the cytosol. adenylate kinase (Inorganic triphosphate) (EC 2.7.4.3), encoded by U39_RS04440.
- AMP + GTP <-> ADP + GDP in the cytosol. Adentylate Kinase (GTP) (EC 2.7.4.10, 2.7.4.4), encoded by 1158693.3.66_17.peg.
- ATP -> 3,5-cyclic AMP(1-) + Diphosphate in the cytosol. Adenylate Cyclase (EC 4.6.1.1), encoded by U39_RS11640 or U39_RS11640.
- ADPribose + H2O -> AMP + 2 H+ + alpha-D-Ribose 5-phosphate in the cytosol. ADPribose Diphosphatase (EC 3.6.1.13), encoded by U39_RS14690.
- H2O + adenosine 3,5-bismonophosphate(4-) -> AMP + phosphate in the cytosol. 3, 5-Bisphosphate Nucleotidase (EC 3.1.3.7, 3.1.3.97), no gene assigned.
- ATP + Cytidine -> ADP + CMP + H+ in the cytosol. ATPcytidine 5-Phosphotransferase (EC 2.7.1.213, 2.7.1.48), encoded by U39_RS15240.
- Cytidine + GTP -> CMP + GDP + H+ in the cytosol. cytidine kinase (GTP) (EC 2.7.1.213, 2.7.1.48), encoded by U39_RS15240.
- ATP + CMP <-> ADP + CDP in the cytosol. Cytidylate Kinase (CMP) (EC 2.7.4.14, 2.7.4.25), encoded by U39_RS14320.
- AMP + CTP <-> ADP + CDP in the cytosol. adenylate kinase (CTP), encoded by 1158693.3.66_17.peg.
- ATP + CDP <-> ADP + CTP in the cytosol. Nucleoside-Diphosphate Kinase (ATP:CDP) (EC 2.7.4.6), encoded by U39_RS14280.
- CTP + Reduced thioredoxin -> dCTP + H2O + Oxidized thioredoxin in the cytosol. ribonucleoside-triphosphate reductase (CTP) (EC 1.17.4.2), encoded by U39_RS06335.
- AMP + dCTP <-> ADP + dCDP in the cytosol. adenylate kinase (dCTP), encoded by 1158693.3.66_17.peg.
- ATP + dCMP <-> ADP + dCDP in the cytosol. Cytidylate Kinase (dCMP) (EC 2.7.4.13, 2.7.4.14, 2.7.4.25), encoded by U39_RS14320.
- ATP + dCDP <-> ADP + dCTP in the cytosol. Nucleoside-Diphosphate Kinase (ATP:dCDP) (EC 2.7.4.6), encoded by U39_RS14280.
- CDP + Reduced thioredoxin -> dCDP + H2O + Oxidized thioredoxin in the cytosol. Ribonucleoside-Diphosphate Reductase (CDP) (EC 1.17.4.1), encoded by U39_RS10355 and U39_RS10365 and U39_RS10360.
- ATP + Deoxyuridine -> ADP + dUMP + H+ in the cytosol. Deoxyuridine Kinase (ATP:Deoxyuridine) (EC 2.7.1.145, 2.7.1.21), encoded by U39_RS17790.
- dUMP + 5,10-Methylenetetrahydrofolate -> 7,8-Dihydrofolate + dTMP in the cytosol. Thymidylate Synthase (EC 2.1.1.45), encoded by 1158693.3.1997_20.peg.
- ATP + dTMP -> ADP + dTDP in the cytosol. DTMP Kinase (EC 2.7.4.12, 2.7.4.13, 2.7.4.9), encoded by U39_RS09060.
- AMP + dTTP <-> ADP + dTDP in the cytosol. adenylate kinase (dTTP), encoded by 1158693.3.66_17.peg.
- ATP + dTDP <-> ADP + dTTP in the cytosol. Nucleoside-Diphosphate Kinase (ATP:dTDP) (EC 2.7.4.6), encoded by U39_RS14280.
- Deoxyuridine + phosphate <-> 2-Deoxy-D-ribose 1-phosphate + uracil in the cytosol. Deoxyuridine Phosphorylase (EC 2.4.2.1, 2.4.2.2, 2.4.2.3, 2.4.2.4), encoded by (U39_RS07410 or U39_RS17885) or U39_RS17875.
- H2O + Inosine -> Hypoxanthine + D-ribose in the cytosol. Inosine hydrolase (EC 3.2.2.8), encoded by U39_RS08010 or U39_RS07935.
- ATP + GDP <-> ADP + GTP in the cytosol. Nucleoside-Diphosphate Kinase (ATP:GDP) (EC 2.7.4.6), encoded by U39_RS14280.
- ATP + UDP <-> ADP + UTP in the cytosol. Nucleoside-Diphosphate Kinase (ATP:UDP) (EC 2.7.4.6), encoded by 1158693.3.2038_16.peg.
- ATP + Ammonium + UTP -> ADP + CTP + 2 H+ + phosphate in the cytosol. CTP Synthase (NH3) (EC 6.3.4.2), encoded by U39_RS17830.
- Cytidine + UTP -> CMP + H+ + UDP in the cytosol. UTPcytidine 5-phosphotransferase (EC 2.7.1.48), encoded by U39_RS15240.
- Reduced thioredoxin + UTP -> dUTP + H2O + Oxidized thioredoxin in the cytosol. ribonucleoside-triphosphate reductase (UTP) (EC 1.17.4.2), encoded by U39_RS06335.
- AMP + dUTP <-> ADP + dUDP in the cytosol. adenylate kinase (dUTP), encoded by 1158693.3.66_17.peg.
- ATP + dUDP <-> ADP + dUTP in the cytosol. Nucleoside-Diphosphate Kinase (ATP:dUDP) (EC 2.7.4.6), encoded by U39_RS14280.
- AMP + UTP <-> ADP + UDP in the cytosol. Uridine triphosphate:AMP phosphotransferase (EC 2.7.4.10), encoded by 1158693.3.66_17.peg.
- AMP + H2O -> Adenosine + phosphate in the cytosol. 5-Nucleotidase (AMP) (EC 3.1.3.5), encoded by U39_RS06935.
- Adenosine + phosphate <-> Adenine + alpha-D-Ribose 1-phosphate in the cytosol. Purine-Nucleoside Phosphorylase (Adenosine) (EC 2.4.2.1), encoded by U39_RS17885 or U39_RS07410.
- phosphate + xanthosine <-> alpha-D-Ribose 1-phosphate + Xanthine in the cytosol. Purine-Nucleoside Phosphorylase (Xanthosine) (EC 2.4.2.-, 2.4.2.1), encoded by U39_RS17885 or U39_RS07410.
- ADP + Reduced thioredoxin -> dADP + H2O + Oxidized thioredoxin in the cytosol. Ribonucleoside-Diphosphate Reductase (ADP) (EC 1.17.4.1), encoded by U39_RS10365 and U39_RS10355 and U39_RS10360.
- AMP + dATP <-> ADP + dADP in the cytosol. adenylate kinase (dATP), encoded by 1158693.3.66_17.peg.
- dATP + GMP <-> dADP + GDP in the cytosol. guanylate kinase (GMPdATP) (EC 2.7.4.8), encoded by U39_RS12725.
- ATP + dADP <-> ADP + dATP in the cytosol. Nucleoside-Diphosphate Kinase (ATP:dADP) (EC 2.7.4.6), encoded by U39_RS14280.
- ATP + dAMP(2-) <-> ADP + dADP in the cytosol. ATP:AMP Phosphotransferase Ec:2.7.4.11, encoded by U39_RS04440.
- GDP + Reduced thioredoxin -> dGDP + H2O + Oxidized thioredoxin in the cytosol. Ribonucleoside-Diphosphate Reductase (GDP) (EC 1.17.4.1), encoded by U39_RS10360 and U39_RS10355 and U39_RS10365.
- AMP + dGTP <-> ADP + dGDP in the cytosol. adenylate kinase (dGTP), encoded by 1158693.3.66_17.peg.
- ATP + dGMP <-> ADP + dGDP in the cytosol. Deoxyguanylate Kinase (dGMP:ATP) (EC 2.7.4.12, 2.7.4.13, 2.7.4.8), encoded by U39_RS12725.
- ATP + dGDP <-> ADP + dGTP in the cytosol. Nucleoside-Diphosphate Kinase (ATP:dGDP) (EC 2.7.4.6), encoded by U39_RS14280.
- Reduced thioredoxin + UDP -> dUDP + H2O + Oxidized thioredoxin in the cytosol. Ribonucleoside-Diphosphate Reductase (UDP) (EC 1.17.4.1), encoded by U39_RS10360 and U39_RS10365 and U39_RS10355.
- ATP + Reduced thioredoxin -> dATP + H2O + Oxidized thioredoxin in the cytosol. ribonucleoside-triphosphate reductase (ATP) (EC 1.17.4.2), encoded by U39_RS06335.
- GTP + Reduced thioredoxin -> dGTP + H2O + Oxidized thioredoxin in the cytosol. ribonucleoside-triphosphate reductase (GTP) (EC 1.17.4.2), encoded by U39_RS06335.
- ATP + Thymidine -> ADP + dTMP + H+ in the cytosol. Thymidine Kinase (ATP:Thymidine) (EC 2.7.1.145, 2.7.1.21), encoded by U39_RS17790.
- ATP + UMP -> ADP + UDP in the cytosol. uridylate kinase (UMP) (EC 2.7.4.22), no gene assigned.
- L-aspartate + GTP + IMP -> N6-(1,2-Dicarboxyethyl)-AMP + GDP + 2 H+ + phosphate in the cytosol. Adenylosuccinate Synthase (EC 6.3.4.4), encoded by 1158693.3.561.peg.
- Cytidine + ITP(3-) -> CMP + H+ + IDP(3-) in the cytosol. ITPcytidine 5-phosphotransferase (EC 2.7.4.14), encoded by U39_RS14320.
- ATP + IDP(3-) <-> ADP + ITP(3-) in the cytosol. Nucleoside-Diphosphate Kinase (ATP:IDP) (EC 2.7.4.6), encoded by U39_RS14280.
- ATP + 2-deoxyadenosine -> ADP + dAMP(2-) + H+ in the cytosol. Deoxyadenosine Kinase (EC 2.7.1.145, 2.7.1.74, 2.7.1.76), encoded by (U39_RS09505 or U39_RS09500) and (U39_RS09500 or U39_RS09505).
- dAMP(2-) + H2O -> 2-deoxyadenosine + phosphate in the cytosol. 5-Nucleotidase (dAMP) (EC 3.1.3.5, 3.1.3.89), encoded by U39_RS06935.
- ATP + GMP <-> ADP + GDP in the cytosol. Guanylate Kinase (GMP:ATP) (EC 2.7.4.8), encoded by U39_RS12725.
- GMP + 2 H+ + NADPH -> IMP + NADP+ + Ammonium in the cytosol. GMP Reductase (EC 1.7.1.7), encoded by 1158693.3.1910.peg.
- H2O + IMP + NAD+ -> H+ + NADH + Xanthosine 5-phosphate in the cytosol. IMP Dehydrogenase (EC 1.1.1.205), encoded by 1158693.3.930_21.peg.
- ATP + L-glutamine + H2O + Xanthosine 5-phosphate -> AMP + L-glutamate + GMP + 2 H+ + Diphosphate in the cytosol. GMP Synthase (EC 6.3.5.2), encoded by 1158693.3.929_17.peg.
- GMP + H2O -> Guanosine + phosphate in the cytosol. 5-Nucleotidase (GMP) (EC 3.1.3.5), encoded by U39_RS06935.
- Guanosine + H2O -> Guanine + D-ribose in the cytosol. Guanosine ribohydrolase (EC 3.2.2.1), encoded by U39_RS08010 or U39_RS07935.
- H2O + Xanthosine 5-phosphate -> phosphate + xanthosine in the cytosol. 5-Nucleotidase (XMP) (EC 3.1.3.5), encoded by U39_RS06935.
- H2O + xanthosine -> D-ribose + Xanthine in the cytosol. Xanthosine hydrolase (EC 3.2.2.8), encoded by U39_RS08010 or U39_RS07935.
- dGMP + H2O -> Deoxyguanosine + phosphate in the cytosol. 5-Nucleotidase (dGMP) (EC 3.1.3.5, 3.1.3.89), encoded by U39_RS06935.
- ATP + Deoxyguanosine -> ADP + dGMP + H+ in the cytosol. ATP:Deoxyguanosine 5-Phosphotransferase (EC 2.7.1.113), encoded by (U39_RS09505 or U39_RS09500) and (U39_RS09505 or U39_RS09500).